filtered-Reactions.tbl (DriesClose/Validation-PaRMMoSaHN): L-isoleucine biosynthesis I (from threonine)
Organism: an organism or community that the file does not name
23 reactions and 13 genes.

1. L-serine ammonia-lyase, EC 4.3.1.17, 4.2.1.13
   L-Serine → Pyruvate + NH3  (cytosol)
   Genes: NOEMGP_02440 and NOEMGP_02445
   KEGG R00220, R00223; MetaNetX MNXR104339

2. pyruvate:pyruvate acetaldehydetransferase (decarboxylating), EC 2.2.1.6, 4.1.3.18
   2 Pyruvate + H+ → CO2 + ALCTT  (cytosol)
   Genes: NOEMGP_08395 or NOEMGP_08555 or NOEMGP_13020 or NOEMGP_13055 or NOEMGP_20030
   KEGG R00006; MetaNetX MNXR106335

3. 2-Acetolactate pyruvate-lyase (carboxylating), EC 2.2.1.6, 4.1.3.18
   ALCTT + TPP ⇌ Pyruvate + 2-Hydroxyethyl-ThPP  (cytosol)
   Genes: NOEMGP_08395 or NOEMGP_08555 or NOEMGP_13020 or NOEMGP_13055 or NOEMGP_20030
   KEGG R03050; MetaNetX MNXR107912

4. pyruvate:thiamin diphosphate acetaldehydetransferase (decarboxylating), EC 2.2.1.6, 4.1.3.18
   Pyruvate + H+ + TPP → CO2 + 2-Hydroxyethyl-ThPP  (cytosol)
   Genes: NOEMGP_08395 or NOEMGP_08555 or NOEMGP_13020 or NOEMGP_13055 or NOEMGP_20030
   KEGG R00014; MetaNetX MNXR102428

5. (S)-2-Aceto-2-hydroxybutanoate pyruvate-lyase (carboxylating), EC 2.2.1.6, 4.1.3.18
   2-Hydroxyethyl-ThPP + 2-Oxobutyrate ⇌ TPP + 2-Aceto-2-hydroxybutanoate  (cytosol)
   Genes: NOEMGP_08395 or NOEMGP_08555 or NOEMGP_13020 or NOEMGP_13055 or NOEMGP_20030

6. (S)-2-Acetolactate pyruvate-lyase (carboxylating), EC 2.2.1.6, 4.1.3.18
   TPP + (2S)-2-hydroxy-2-methyl-3-oxobutanoate ⇌ Pyruvate + 2-Hydroxyethyl-ThPP  (cytosol)
   Genes: NOEMGP_08395 or NOEMGP_08555 or NOEMGP_13020 or NOEMGP_13055 or NOEMGP_20030

7. pyruvate:2-oxobutanoate acetaldehydetransferase (decarboxylating), EC 2.2.1.6, 4.1.3.18
   Pyruvate + H+ + 2-Oxobutyrate → CO2 + 2-Aceto-2-hydroxybutanoate  (cytosol)
   Genes: NOEMGP_08395 or NOEMGP_08555 or NOEMGP_13020 or NOEMGP_13055 or NOEMGP_20030

8. (S)-2-Aceto-2-hydroxybutanoate:NADP+ oxidoreductase (isomerizing), EC 1.1.1.86, 1.1.1.89
   2-Aceto-2-hydroxybutanoate ⇌ (R)-3-Hydroxy-3-methyl-2-oxopentanoate  (cytosol)
   Genes: NOEMGP_05720

9. (R)-2,3-Dihydroxy-3-methylpentanoate:NADP+ oxidoreductase (isomerizing), EC 1.1.1.86, 1.1.1.89
   NADP + 2,3-Dihydroxy-3-methylvalerate ⇌ H+ + NADPH + (R)-3-Hydroxy-3-methyl-2-oxopentanoate  (cytosol)
   Genes: NOEMGP_05720

10. ketol-acid reductoisomerase (2-Acetolactate), EC 1.1.1.86, 1.1.1.89
   H+ + NADPH + 2-Aceto-2-hydroxybutanoate ⇌ NADP + 2,3-Dihydroxy-3-methylvalerate  (cytosol)
   Genes: NOEMGP_05720

11. (R)-2,3-Dihydroxy-3-methylpentanoate hydro-lyase, EC 4.2.1.9
   2,3-Dihydroxy-3-methylvalerate → H2O + 3MOP  (cytosol)
   Genes: NOEMGP_08400 or NOEMGP_12845

12. L-Isoleucine:2-oxoglutarate aminotransferase, EC 2.6.1.42
   2-Oxoglutarate + L-Isoleucine ⇌ L-Glutamate + 3MOP  (cytosol)
   Genes: NOEMGP_12645
   KEGG R02199; MetaNetX MNXR96228

13. L-Leucine:2-oxoglutarate aminotransferase, EC 2.6.1.42
   2-Oxoglutarate + L-Leucine ⇌ L-Glutamate + 4MOP  (cytosol)
   Genes: NOEMGP_12645
   KEGG R01090; MetaNetX MNXR96229

14. L-Valine:2-oxoglutarate aminotransferase, EC 2.6.1.42
   2-Oxoglutarate + L-Valine ⇌ L-Glutamate + 3-Methyl-2-oxobutanoate  (cytosol)
   Genes: NOEMGP_12645
   KEGG R01214; MetaNetX MNXR96230

15. dihydroxy-acid dehydratase (2,3-dihydroxy-3-methylpentanoate), EC 4.2.1.9
   2,3-Dihydroxy-3-methylvalerate → H2O + (R)-2-Oxo-3-methylpentanoate  (cytosol)
   Genes: NOEMGP_08400 or NOEMGP_12845

16. pyruvate:pyruvate acetaldehydetransferase (decarboxylating), EC 2.2.1.6, 4.1.3.18
   2 Pyruvate + H+ → CO2 + (2S)-2-hydroxy-2-methyl-3-oxobutanoate  (cytosol)
   Genes: NOEMGP_08395 or NOEMGP_08555 or NOEMGP_13020 or NOEMGP_13055 or NOEMGP_20030

17. (R)-2,3-Dihydroxy-3-methylbutanoate:NADP+ oxidoreductase (isomerizing), EC 1.1.1.86, 1.1.1.89
   NADP + (2R)-2,3-dihydroxy-3-methylbutanoate ⇌ H+ + NADPH + (2S)-2-hydroxy-2-methyl-3-oxobutanoate  (cytosol)
   Genes: NOEMGP_05720

18. (S)-2-Acetolactate methylmutase, EC 1.1.1.86, 1.1.1.89
   (2S)-2-hydroxy-2-methyl-3-oxobutanoate ⇌ 2-Oxo-3-hydroxyisovalerate  (cytosol)
   Genes: NOEMGP_05720

19. (R)-2,3-Dihydroxy-3-methylbutanoate:NADP+ oxidoreductase (isomerizing), EC 1.1.1.86, 1.1.1.89
   NADP + 2,3-Dihydroxy-isovalerate ⇌ H+ + NADPH + 2-Oxo-3-hydroxyisovalerate  (cytosol)
   Genes: NOEMGP_05720

20. 2,3-Dihydroxy-3-methylbutanoate:NADP+ oxidoreductase (isomerizing), EC 1.1.1.86, 1.1.1.89
   ALCTT + H+ + NADPH → NADP + 2,3-Dihydroxy-isovalerate  (cytosol)
   Genes: NOEMGP_05720
   KEGG R03051; MetaNetX MNXR107913

21. 2,3-Dihydroxy-3-methylbutanoate hydro-lyase, EC 4.2.1.9
   2,3-Dihydroxy-isovalerate → H2O + 3-Methyl-2-oxobutanoate  (cytosol)
   Genes: NOEMGP_08400 or NOEMGP_12845
   KEGG R01209; MetaNetX MNXR106867

22. L-threonine ammonia-lyase (2-oxobutanoate-forming), EC 4.3.1.19, 4.2.1.16
   L-Threonine → NH3 + 2-Oxobutyrate  (cytosol)
   Genes: NOEMGP_01650 or NOEMGP_09985
   KEGG R00996; MetaNetX MNXR104714

23. (R)-2,3-Dihydroxy-3-methylbutanoate hydro-lyase, EC 4.2.1.9
   (2R)-2,3-dihydroxy-3-methylbutanoate → H2O + 3-Methyl-2-oxobutanoate  (cytosol)
   Genes: NOEMGP_08400 or NOEMGP_12845

Genes: NOEMGP_08395, NOEMGP_08555, NOEMGP_13020, NOEMGP_13055, NOEMGP_20030, NOEMGP_02440, NOEMGP_02445, NOEMGP_01650, NOEMGP_09985, NOEMGP_12645, NOEMGP_08400, NOEMGP_12845, NOEMGP_05720